Lactobacillus crispatus FB049-03 (Tjmoutinho/Lactobacillus): Pantothenate and CoA biosynthesis
Organism: Lactobacillus crispatus
9 reactions and 6 genes.
The model file names no subsystems; reactions are grouped by the subsystem or pathway that their identifiers have in BiGG, VMH, KEGG or MetaCyc, so a group may be only a fragment of its pathway.

reaction | equation | compartment | EC | gene rule | PMID
rxn12510_c: ATP:pantothenate 4'-phosphotransferase | ATP + PAN ⇌ ADP + H+ + 4-phosphopantothenate | cytosol | 2.7.1.33 | (883094_._3_._peg_._1580 or 883094_._3_._peg_._1814) or (883094_._3_._peg_._1580 or 883094_._3_._peg_._1814) | -
rxn09177_c: (R)-4'-Phosphopantothenate:L-cysteine ligase | CTP + L-Cysteine + 4-phosphopantothenate → PPi + CMP + 2 H+ + (R)-4'-Phosphopantothenoyl-L-cysteine | cytosol | 6.3.2.5 | 883094_._3_._peg_._1180 | -
rxn03047_c: ATP:pantothenate 4'-phosphotransferase | ATP + N-Pantothenoylcysteine ⇌ ADP + H+ + (R)-4'-Phosphopantothenoyl-L-cysteine | cytosol | 2.7.1.33 | 883094_._3_._peg_._1580 or 883094_._3_._peg_._1814 | -
rxn02341_c: N-[(R)-4'-Phosphopantothenoyl]-L-cysteine carboxy-lyase | H+ + (R)-4'-Phosphopantothenoyl-L-cysteine → CO2 + Phosphopantetheine | cytosol | 4.1.1.36 | 883094_._3_._peg_._1180 and 883094_._3_._peg_._1180 | -
rxn02175_c: ATP:pantetheine-4'-phosphate adenylyltransferase | ATP + Phosphopantetheine ⇌ PPi + Dephospho-CoA | cytosol | 2.7.7.3 | 883094_._3_._peg_._101 or 883094_._3_._peg_._1578 | -
rxn00100_c: ATP:dephospho-CoA 3'-phosphotransferase | ATP + Dephospho-CoA → ADP + CoA + H+ | cytosol | 2.7.1.24 | 883094_._3_._peg_._1358 | -
rxn02128_c: ATP:pantothenate 4'-phosphotransferase | ATP + Pantetheine ⇌ ADP + H+ + Phosphopantetheine | cytosol | 2.7.1.33, 2.7.1.34 | 883094_._3_._peg_._1580 or 883094_._3_._peg_._1814 | -
rxn06022_c: [Acyl-carrier-protein] 4'-pantetheine-phosphohydrolase | 2 H+ + Phosphopantetheine + apo-ACP → H2O + ACP | cytosol | 3.1.4.14 | - | -
rxn12512_c: (R)-4'-Phosphopantothenate:L-cysteine ligase | ATP + L-Cysteine + 4-phosphopantothenate → PPi + AMP + 2 H+ + (R)-4'-Phosphopantothenoyl-L-cysteine | cytosol | 6.3.2.5, 6.3.2.51 | 883094_._3_._peg_._1180 | -

Genes: 883094_._3_._peg_._1180, 883094_._3_._peg_._1358, 883094_._3_._peg_._101, 883094_._3_._peg_._1578, 883094_._3_._peg_._1580, 883094_._3_._peg_._1814